Transport [c, gm] in Saccharomyces cerevisiae S288C
Subsystem of The Consensus Genome-Scale Metabolic Model of Yeast (hongzhonglu/digital_cell_course), a genome-scale metabolic model of Saccharomyces cerevisiae S288C. It holds 6 reactions.

reaction | equation | compartment | EC | gene rule | PMID
H2O transport, cytoplasm-Golgi membrane | H2O [cytoplasm] <=> H2O [Golgi membrane] | several | - | - | -
phosphate transport, cytoplasm-Golgi membrane | phosphate [cytoplasm] <=> phosphate [Golgi membrane] | several | - | - | -
H+ transport, cytoplasm-Golgi membrane | H+ [cytoplasm] <=> H+ [Golgi membrane] | several | - | - | -
carbon dioxide transport, cytoplasm-Golgi membrane | CO2 [cytoplasm] <=> CO2 [Golgi membrane] | several | - | - | -
ATP transport, cytoplasm-Golgi membrane | ATP [cytoplasm] <=> ATP [Golgi membrane] | several | - | - | -
ADP transport, cytoplasm-Golgi membrane | ADP [cytoplasm] <=> ADP [Golgi membrane] | several | - | - | -